One subsystem of AGORA2 Pseudomonas stutzeri DSM 4166, a genome-scale metabolic model of Pseudomonas stutzeri DSM 4166, version 2.01: 5 reactions and 6 genes.
Reactions are grouped by the subsystem they have in other AGORA2 strains.

1. Dimethylallyltranstransferase, EC 2.5.1.1
   Dimethylallyl diphosphate + Isopentenyl diphosphate -> Geranyl diphosphate + Diphosphate  (cytoplasm)
   Genes: unknown gene and (g.3863.peg.4224 or g.3863.peg.3676 or g.3863.peg.3481) and (g.3863.peg.3481 or g.3863.peg.4224 or g.3863.peg.3676) and (g.3863.peg.3481 or g.3863.peg.3676 or g.3863.peg.4224)
   Rhea 22411; KEGG R01658; MetaNetX MNXR97512

2. Geranyltranstransferase, EC 2.5.1.10
   Geranyl diphosphate + Isopentenyl diphosphate -> Farnesyl diphosphate + Diphosphate  (cytoplasm)
   Genes: ((g.3863.peg.3481 or g.3863.peg.4224 or g.3863.peg.3676) and (g.3863.peg.3481 or g.3863.peg.3676 or g.3863.peg.4224) and (g.3863.peg.3481 or g.3863.peg.3676 or g.3863.peg.4224) and unknown gene) or g.3863.peg.3481 or g.3863.peg.4224 or g.3863.peg.3676
   Rhea 19364; KEGG R02003; MetaNetX MNXR99634

3. Farnesyltranstransferase, EC 2.5.1.29
   Farnesyl diphosphate + Isopentenyl diphosphate -> 2-trans,6-trans,10-trans-geranylgeranyl diphosphate(3-) + Diphosphate  (cytoplasm)
   Genes: g.3863.peg.3481 or g.3863.peg.3676 or g.3863.peg.4224 or g.3863.peg.3952
   MetaNetX MNXR55435

4. Farnesyltranstransferase (Trans, Trans, Cis-Geranylgeranyl Diphosphate-Generating), EC 2.5.1.-
   Farnesyl diphosphate + Isopentenyl diphosphate -> Diphosphate + trans,trans,cis-Geranylgeranyl diphosphate  (cytoplasm)
   Genes: g.3863.peg.624
   MetaNetX MNXR99666

5. (S)-2,3-epoxysqualene synthase, EC 5.4.99.7
   lanosterol -> (S)-2,3-epoxysqualene  (cytoplasm)
   Genes: g.3863.peg.650
   MetaNetX MNXR3256

Subsystem: Cholesterol metabolism